One subsystem of Cecum.out.p_ctg.gfa.seq.fa.len.linear.fa.bin.762 (ParkinsonLab/ChickenGIT_modeling), a genome-scale metabolic model of an organism or community that the file does not name: 8 reactions and 1 gene.

1. (2E,6E)-farnesyl-diphosphate:isopentenyl-diphosphate cistransferase (adding 8 isopentenyl units), EC 2.5.1.31
   7 Isopentenyldiphosphate + trans,trans,cis-Geranylgeranyl diphosphate => 7 PPi + 7 H+ + Bactoprenyl diphosphate  (cytosol)
   Genes: sequence_1_754144_754845

2. trans,trans,cis-geranylgeranyl-diphosphate:isopentenyl-diphosphate, EC 2.5.1.31
   H+ + Isopentenyldiphosphate + trans,trans,cis-Geranylgeranyl diphosphate => PPi + ditrans,dicis-Pentaprenyl diphosphate  (cytosol)
   Genes: sequence_1_754144_754845

3. ditrans,dicis-pentaprenyl-diphosphate:isopentenyl-diphosphate, EC 2.5.1.31
   Isopentenyldiphosphate + ditrans,dicis-Pentaprenyl diphosphate => PPi + H+ + ditrans,tricis-Hexaprenyl diphosphate  (cytosol)
   Genes: sequence_1_754144_754845

4. ditrans,tricis-hexaprenyl-diphosphate:isopentenyl-diphosphate, EC 2.5.1.31
   Isopentenyldiphosphate + ditrans,tricis-Hexaprenyl diphosphate => PPi + H+ + ditrans,tetracis-Heptaprenyl diphosphate  (cytosol)
   Genes: sequence_1_754144_754845

5. ditrans,tetracis-heptaprenyl-diphosphate:isopentenyl-diphosphate, EC 2.5.1.31
   Isopentenyldiphosphate + ditrans,tetracis-Heptaprenyl diphosphate => PPi + H+ + ditrans,pentacis-Octaprenyl diphosphate  (cytosol)
   Genes: sequence_1_754144_754845

6. ditrans,pentacis-octaprenyl-diphosphate:isopentenyl-diphosphate, EC 2.5.1.31
   Isopentenyldiphosphate + ditrans,pentacis-Octaprenyl diphosphate => PPi + H+ + ditrans,hexacis-Nonaprenyl diphosphate  (cytosol)
   Genes: sequence_1_754144_754845

7. ditrans,hexacis-nonaprenyl-diphosphate:isopentenyl-diphosphate, EC 2.5.1.31
   Isopentenyldiphosphate + ditrans,hexacis-Nonaprenyl diphosphate => PPi + 3 H+ + all trans Decaprenyl diphosphate  (cytosol)
   Genes: sequence_1_754144_754845

8. Di-trans-poly-cis-decaprenylcistransferase, EC 2.5.1.31
   Isopentenyldiphosphate + all trans Decaprenyl diphosphate => PPi + H+ + Bactoprenyl diphosphate  (cytosol)
   Genes: sequence_1_754144_754845

Subsystem: di-trans,poly-cis-undecaprenyl phosphate biosynthesis